Cardiolipin Biosynthesis CL(i-12:0/13:0/14:0/20:0) (SMP0227878)

Organism: Homo sapiens
Category: Metabolite Pathway / Metabolic

Summary
Cardiolipin (CL) is an important component of the inner mitochondrial membrane where it constitutes about 20% of the total lipid composition. It is essential for the optimal function of numerous enzymes that are involved in mitochondrial energy metabolism (Wikipedia). Cardiolipin biosynthesis occurs mainly in the mitochondria, but there also exists an alternative synthesis route for CDP-diacylglycerol that takes place in the endoplasmic reticulum. This second route may supplement this pathway. All membrane-localized enzymes are coloured dark green in the image. First, dihydroxyacetone phosphate (or glycerone phosphate) from glycolysis is used by the cytosolic enzyme glycerol-3-phosphate dehydrogenase [NAD(+)] to synthesize sn-glycerol 3-phosphate. Second, the mitochondrial outer membrane enzyme glycerol-3-phosphate acyltransferase esterifies an acyl-group to the sn-1 position of sn-glycerol 3-phosphate to form 1-acyl-sn-glycerol 3-phosphate (lysophosphatidic acid or LPA). Third, the enzyme 1-acyl-sn-glycerol-3-phosphate acyltransferase converts LPA into phosphatidic acid (PA or 1,2-diacyl-sn-glycerol 3-phosphate) by esterifying an acyl-group to the sn-2 position of the glycerol backbone. PA is then transferred to the inner mitochondrial membrane to continue cardiolipin synthesis. Fourth, magnesium-dependent phosphatidate cytidylyltransferase catalyzes the conversion of PA into CDP-diacylglycerol. Fifth, CDP-diacylglycerol--glycerol-3-phosphate 3-phosphatidyltransferase synthesizes phosphatidylglycerophosphate (PGP). Sixth, phosphatidylglycerophosphatase and protein-tyrosine phosphatase dephosphorylates PGP to form phosphatidylglycerol (PG). Last, cardiolipin synthase catalyzes the synthesis of cardiolipin by transferring a phosphatidyl group from a second CDP-diacylglycerol to PG. It requires a divalent metal cation cofactor.

Reactions among these elements
1. Dihydroxyacetone phosphate + NADH => Glycerol 3-phosphate + NAD; enzyme: Glycerol-3-phosphate dehydrogenase [NAD(+)], cytoplasmic (GPD1)
2. Isododecanoyl-CoA + Glycerol 3-phosphate => Coenzyme A + LysoPA(i-12:0/0:0); enzyme: Glycerol-3-phosphate acyltransferase (GPAM)

Proteins
Glycerol-3-phosphate dehydrogenase [NAD(+)], cytoplasmic (GPD1, P21695); 1-Acyl-sn-glycerol-3-phosphate acyltransferase epsilon (AGPAT5, Q9NUQ2); Phosphatidate cytidylyltransferase 2 (CDS2, O95674); CDP-diacylglycerol--glycerol-3-phosphate 3-phosphatidyltransferase, mitochondrial (PGS1, Q32NB8); Phosphatidylglycerophosphatase and protein-tyrosine phosphatase 1 (PTPMT1, Q8WUK0); Cardiolipin synthase (CRLS1, Q9UJA2); Glycerol-3-phosphate acyltransferase

Genes in the diagram
GPAM

Metabolites
CDP-DG(14:0/20:0); Coenzyme A; Cytidine monophosphate; Cytidine triphosphate; Dihydroxyacetone phosphate; Glycerol 3-phosphate; Hydrogen Ion; Isododecanoyl-CoA; LysoPA(i-12:0/0:0); NAD; NADH; PG(16:0/16:0); Phosphate; Pyrophosphate; Tridecanoyl-CoA; Water

References
PMID 16678169, PMID 21173190, PMID 22409430, PMID 18238778, PMID 16460752, PMID 24549054, PMID 7772607, PMID 14702039, PMID 17974005